One subsystem of AGORA 1.03 Citrobacter freundii UCI 31, a genome-scale metabolic model of Citrobacter freundii UCI 31: 32 reactions and 29 genes.

1. (R)-2,3-Dihydroxy-3-methylpentanoate:NADP+ oxidoreductase
   (R)-2,3-Dihydroxy-3-methylpentanoate + NADP+ <-> (R)-3-Hydroxy-3-methyl-2-oxopentanoate + H+ + NADPH  (cytosol)
   Genes: g.212102.CDS.4631 or g.212102.CDS.4631

2. (S)-2-Aceto-2-hydroxybutanoate isomerase
   (S)-2-Aceto-2-hydroxybutanoate <-> (R)-3-Hydroxy-3-methyl-2-oxopentanoate  (cytosol)
   Genes: g.212102.CDS.4631 or g.212102.CDS.4631

3. dihydroxy-acid dehydratase (2,3-dihydroxy-3-methylbutanoate), EC 4.2.1.9
   (R)-2,3-Dihydroxy-3-methylbutanoate -> 3-methyl-2-oxobutanoate + H2O  (cytosol)
   Genes: g.212102.CDS.4144

4. 3-methyl-2-oxobutanoate synthase
   3-Carboxy-3-hydroxy-4-methylpentanoate + CoA + H+ <-> 3-methyl-2-oxobutanoate + Acetyl-CoA + H2O  (cytosol)
   Genes: g.212102.CDS.236

5. 2-oxoisovalerate dehydrogenase (acylating; 3-methyl-2-oxobutanoate), EC 1.2.1.25
   3-methyl-2-oxobutanoate + CoA + NAD+ -> CO2 + isobutyryl-CoA(4-) + NADH  (cytosol)

6. acyl-CoA dehydrogenase (Isobutiryl-CoA), EC 1.3.99.2
   2 isobutyryl-CoA(4-) + O2 -> 2 2-Methylprop-2-enoyl-CoA + 2 H2O  (cytosol)
   Genes: g.212102.CDS.579

7. Valine Transaminase, EC 2.6.1.42, 2.6.1.6
   2-Oxoglutarate + L-valine <-> 3-methyl-2-oxobutanoate + L-glutamate(1-)  (cytosol)
   Genes: g.212102.CDS.4459

8. Valine-pyruvate aminotransferase, reversible, EC 2.6.1.66
   pyruvate + L-valine <-> 3-methyl-2-oxobutanoate + L-alanine  (cytosol)
   Genes: g.212102.CDS.4334

9. Isoleucine Transaminase, EC 2.6.1.42
   2-Oxoglutarate + L-isoleucine <-> 3-methyl-2-oxopentanoate + L-glutamate(1-)  (cytosol)
   Genes: g.212102.CDS.4459

10. 2-oxoisovalerate dehydrogenase (acylating; 3-methyl-2-oxopentanoate), EC 1.2.1, 1.2.1.25
   3-methyl-2-oxopentanoate + CoA + NAD+ -> 2-methylbutanoyl-CoA(4-) + CO2 + NADH  (cytosol)

11. (S)-2-methylbutanoyl-CoA:oxygen 2,3-oxidoreductase, EC 1.3.99.2
   2 2-methylbutanoyl-CoA(4-) + O2 -> 2 2-methylcrotonoyl-CoA(4-) + 2 H2O  (cytosol)
   Genes: g.212102.CDS.579

12. Leucine Transaminase, EC 2.6.1.42, 2.6.1.6, 2.6.1.67
   2-Oxoglutarate + L-leucine <-> 4-methyl-2-oxopentanoate + L-glutamate(1-)  (cytosol)
   Genes: g.212102.CDS.4459

13. 2-oxoisovalerate dehydrogenase (acylating; 4-methyl-2-oxopentaoate), EC 1.2.1, 1.2.1.25
   4-methyl-2-oxopentanoate + CoA + NAD+ <-> CO2 + Isovaleryl-CoA + NADH  (cytosol)
   Genes: unknown gene

14. Dihydroxy-acid dehydratase (2,3-dihydroxy-3-methylpentanoate), EC 4.2.1.9
   (R)-2,3-Dihydroxy-3-methylpentanoate -> 3-methyl-2-oxopentanoate + H2O  (cytosol)
   Genes: g.212102.CDS.4144

15. 3 hydroxyisobutyrate dehydrogenase
   3-hydroxy-2-methylpropanoate + NAD+ -> 2-methyl-3-oxopropanoate + H+ + NADH  (cytosol)
   Genes: g.212102.CDS.2725 or g.212102.CDS.1723 or g.212102.CDS.4173

16. methylmalonate-semialdehyde dehydrogenase, EC 1.2.1.27
   2-methyl-3-oxopropanoate + CoA + NAD+ -> CO2 + NADH + Propanoyl-CoA  (cytosol)
   Genes: g.212102.CDS.3633

17. 3-isopropylmalate dehydrogenase (EC 1.1.1.85)
   3-Carboxy-2-hydroxy-4-methylpentanoate + NAD+ <-> 3-Carboxy-4-methyl-2-oxopentanoate + H+ + NADH  (cytosol)
   Genes: g.212102.CDS.76 or g.212102.CDS.76

18. 2-Oxo-4-methyl-3-carboxypentanoate decarboxylation, EC 1.1.1.85
   3-Carboxy-4-methyl-2-oxopentanoate + H+ -> 4-methyl-2-oxopentanoate + CO2  (cytosol)
   Genes: g.212102.CDS.76

19. 3-isopropylmalate dehydratase, EC 4.2.1.33
   3-Carboxy-2-hydroxy-4-methylpentanoate <-> 2-Isopropylmaleate + H2O  (cytosol)
   Genes: g.212102.CDS.574 or g.212102.CDS.828 or (g.212102.CDS.574 and g.212102.CDS.828)

20. 2-isopropylmalate hydratase, EC 4.2.1.33
   2-Isopropylmaleate + H2O <-> 3-Carboxy-3-hydroxy-4-methylpentanoate  (cytosol)
   Genes: g.212102.CDS.574 or g.212102.CDS.828 or (g.212102.CDS.574 and g.212102.CDS.828)

21. ketol-acid reductoisomerase (2,3-dihydroxy-3-methylbutanoate), EC 1.1.1.383, 1.1.1.86
   (R)-2,3-Dihydroxy-3-methylbutanoate + NADP+ <-> (S)-2-Acetolactate + H+ + NADPH  (cytosol)
   Genes: g.212102.CDS.4631 or g.212102.CDS.4631

22. 2-Acetolactate pyruvate-lyase (carboxylating), EC 2.2.1.6
   (S)-2-Acetolactate + Thiamine diphosphate <-> Hydroxy ethyl Thiamin diphosphate + pyruvate  (cytosol)
   Genes: (g.212102.CDS.4486 or g.212102.CDS.4504 or g.212102.CDS.387) and (g.212102.CDS.4061 or g.212102.CDS.481 or g.212102.CDS.4640)

23. (S)-2-Aceto-2-hydroxybutanoate pyruvate-lyase (carboxylating)
   2-Oxobutanoate + Hydroxy ethyl Thiamin diphosphate <-> (S)-2-Aceto-2-hydroxybutanoate + Thiamine diphosphate  (cytosol)
   Genes: (g.212102.CDS.387 or g.212102.CDS.4504 or g.212102.CDS.4486) and (g.212102.CDS.4640 or g.212102.CDS.4061 or g.212102.CDS.481)

24. pyruvatethiamin diphosphate acetaldehydetransferase
   H+ + pyruvate + Thiamine diphosphate -> CO2 + Hydroxy ethyl Thiamin diphosphate  (cytosol)
   Genes: g.212102.CDS.2042 or ((g.212102.CDS.387 or g.212102.CDS.4486 or g.212102.CDS.4504) and (g.212102.CDS.4061 or g.212102.CDS.481 or g.212102.CDS.4640)) or g.212102.CDS.108 or g.212102.CDS.2042

25. Lipoamide synthase
   S-Acetyldihydrolipoamide + Thiamine diphosphate -> Hydroxy ethyl Thiamin diphosphate + lipoamide  (cytosol)
   Genes: g.212102.CDS.108

26. (S)-2-Acetolactate isomerase
   (S)-2-Acetolactate <-> 2-Oxo-3-hydroxyisovalerate  (cytosol)
   Genes: g.212102.CDS.4631

27. ketol-acid reductoisomerase (2,3-dihydroxy-3-methylbutanoate)
   (R)-2,3-Dihydroxy-3-methylbutanoate + NADP+ <-> 2-Oxo-3-hydroxyisovalerate + H+ + NADPH  (cytosol)
   Genes: g.212102.CDS.4631 or g.212102.CDS.4631

28. 2-Methylacetyl-CoA thiolase, EC 2.3.1.16, 2.3.1.9
   2-methylacetoacetyl-CoA(4-) + CoA -> Acetyl-CoA + Propanoyl-CoA  (cytosol)
   Genes: g.212102.CDS.1595 or g.212102.CDS.2129 or g.212102.CDS.4926 or g.212102.CDS.2282

29. Methylmalonyl Coenzyme A Decarboxylase, EC 4.1.1.41, 4.1.1.9
   H+ + (S)-methylmalonyl-CoA(5-) -> CO2 + Propanoyl-CoA  (cytosol)
   Genes: g.212102.CDS.3460

30. methylmalonate-semialdehyde dehydrogenase (propanol), EC 1.2.1.87
   CoA + NAD+ + Propanal -> H+ + NADH + Propanoyl-CoA  (cytosol)
   Genes: g.212102.CDS.2634

31. methylmalonate-semialdehyde dehydrogenase (malonic semialdehyde), EC 1.2.1, 1.2.1.18, 1.2.1.27
   CoA + 3-oxopropanoate + NAD+ -> Acetyl-CoA + CO2 + NADH  (cytosol)
   Genes: g.212102.CDS.3633

32. 3-oxoacid CoA-transferase (Succinyl-CoA: acetoacetate), EC 2.8.3.5
   acetoacetate + Succinyl-CoA -> Acetoacetyl-CoA + Succinate  (cytosol)
   Genes: g.212102.CDS.1941 or g.212102.CDS.1168

Subsystem: Valine, leucine, and isoleucine metabolism